Lysine degradation in Lentilactobacillus kisonensis F0435
Subsystem of Lactobacillus kisonensis F0435 (Tjmoutinho/Lactobacillus), a genome-scale metabolic model of Lentilactobacillus kisonensis F0435. It holds 4 reactions and 4 genes.
The model file names no subsystems; reactions are grouped by the subsystem or pathway that their identifiers have in BiGG, VMH, KEGG or MetaCyc, so a group may be only a fragment of its pathway.

1. L-3-Aminobutyryl-CoA ammonia-lyase, EC 4.3.1.14
   L-3-Aminobutyryl-CoA <=> NH3 + H+ + Crotonyl-CoA  (cytosol)
   Genes: 797516_._3_._peg_._1955 or 797516_._3_._peg_._1956

2. 6-Amino-2-oxohexanoate cyclation
   2-Oxo-6-aminocaproate => H2O + H+ + delta1-Piperideine-2-carboxylate  (cytosol)

3. D-2,6-Diaminohexanoic acid 5,6-aminomutase, EC 5.4.3.4
   D-Lysine <=> 2,5-Diaminohexanoate  (cytosol)
   Genes: 797516_._3_._peg_._2684

4. N2-(D-1-carboxylethyl)-L-lysine:NADP+ oxidoreductase (L-lysine-forming), EC 1.5.1.16
   H2O + NADP + Lysopine <=> NADPH + Pyruvate + L-Lysine + H+  (cytosol)
   Genes: 797516_._3_._peg_._24